SRR9205982.asm1 (Gibbons-Lab/2021_microbiome_course_data): Amino acid metabolism: Valine, Leucine and Isoleucine biosynthesis
Organism: an organism or community that the file does not name
3 reactions and 2 genes.
The model file names no subsystems; reactions are grouped by the subsystem or pathway that their identifiers have in BiGG, VMH, KEGG or MetaCyc, so a group may be only a fragment of its pathway.

1. Acetolactate synthase (step 2)
   2-(alpha-Hydroxyethyl)thiamine diphosphate + Pyruvate -> (S)-2-Acetolactate + Thiamine diphosphate  (cytosol)
   Genes: k141_47_32

2. Ketol-acid reductoisomerase
   (S)-2-Aceto-2-hydroxybutanoate -> (R)-3-Hydroxy-3-methyl-2-oxopentanoate  (cytosol)
   Genes: k141_47_34

3. Ketol-acid reductoisomerase, (R)-2,3-Dihydroxy-3-methylpentanoate forming
   (R)-3-Hydroxy-3-methyl-2-oxopentanoate + H+ + NADPH -> (R)-2,3-Dihydroxy-3-methylpentanoate + NADP+  (cytosol)
   Genes: k141_47_34

Genes: k141_47_32, k141_47_34